Path2Models BMID000000141181: Nitrogen metabolism
Organism: Corynebacterium diphtheriae (strain ATCC 700971 / NCTC 13129 / Biotype gravis)
17 reactions and 11 genes.
The model assigns no subsystems; reactions are grouped by the KEGG pathway of their KEGG reaction, so a group may be only a fragment of its pathway. Arrows are two-way because the pipeline did not curate directions.

1. L-Glutamate:ammonia ligase (ADP-forming), EC 6.3.1.2
   H(+) + L-glutamine zwitterion + ADP + phosphate ⇌ NH4(+) + ATP + L-glutamate  (intracellular)
   Genes: DIP1644 or DIP1671
   KEGG R00253

2. L-Glutamate:NADP+ oxidoreductase (deaminating), EC 1.4.1.13, 1.4.1.2, 1.4.1.3, 1.4.1.4
   H2O + NADP(+) + L-glutamate ⇌ H(+) + NH4(+) + 2-oxoglutarate + NADPH  (intracellular)
   Genes: DIP1547
   KEGG R00248

3. L-glutamate:NAD+ oxidoreductase (deaminating), EC 1.4.1.2, 1.4.1.3, 1.4.1.4
   H2O + NAD(+) + L-glutamate ⇌ H(+) + NADH(2-) + NH4(+) + 2-oxoglutarate  (intracellular)
   Genes: DIP1547
   KEGG R00243

4. L-glutamate:NAD+ oxidoreductase (transaminating), EC 1.4.1.14
   H(+) + NADH(2-) + 2-oxoglutarate + L-glutamine zwitterion ⇌ NAD(+) + 2 L-glutamate  (intracellular)
   Genes: DIP1547 or DIP1630
   KEGG R00093

5. L-Glutamate:NADP+ oxidoreductase (transaminating), EC 1.4.1.13
   H(+) + 2-oxoglutarate + L-glutamine zwitterion + NADPH ⇌ NADP(+) + 2 L-glutamate  (intracellular)
   Genes: DIP1547 or DIP1630
   KEGG R00114

6. nitrite:NADP+ oxidoreductase, EC 1.7.1.1, 1.7.1.2, 1.7.1.3
   H(+) + nitrate + NADPH ⇌ nitrite + H2O + NADP(+)  (intracellular)
   Genes: DIP0497 or DIP0498 or DIP0499 or DIP0500
   KEGG R00796

7. nitrous-oxide:NADP+ oxidoreductase, EC 1.7.1.14, 1.7.2.5
   H2O + NADP(+) + dinitrogen oxide ⇌ H(+) + 2 nitric oxide + NADPH  (intracellular)
   Genes: DIP2249
   KEGG R09446

8. nitric-oxide:ferricytochrome-c oxidoreductase, EC 1.7.2.1
   H2O + nitric oxide + ferricytochrome c ⇌ H(+) + nitrite + ferrocytochrome c  (intracellular)
   Genes: DIP1876
   KEGG R00783

9. nitrous-oxide:ferricytochrome-c oxidoreductase, EC 1.7.2.5
   H2O + 2 ferricytochrome c + dinitrogen oxide ⇌ 2 H(+) + 2 nitric oxide + 2 ferrocytochrome c  (intracellular)
   Genes: DIP2249
   KEGG R00294

10. nitric-oxide:oxidized azurin oxidoreductase, EC 1.7.2.1
   H2O + nitric oxide + an oxidized azurin ⇌ H(+) + nitrite + a reduced azurin  (intracellular)
   Genes: DIP1876
   KEGG R00785

11. nitrite:acceptor oxidoreductase, EC 1.7.99.4
   nitrite + H2O + an oxidized electron acceptor ⇌ nitrate + AH2  (intracellular)
   Genes: DIP0497 or DIP0498 or DIP0499 or DIP0500
   KEGG R00798

12. nitrite:ferredoxin oxidoreductase, EC 1.7.7.2
   nitrite + 2 oxidized ferredoxin + H2O ⇌ 2 reduced ferredoxin + nitrate  (intracellular)
   Genes: DIP0497 or DIP0498 or DIP0499 or DIP0500
   KEGG R00791

13. nitrite:NAD+ oxidoreductase, EC 1.17.3.2, 1.7.1.1, 1.7.1.2
   H(+) + NADH(2-) + nitrate ⇌ nitrite + H2O + NAD(+)  (intracellular)
   Genes: DIP0497 or DIP0498 or DIP0499 or DIP0500
   KEGG R00794

14. nitrous-oxide:NAD+ oxidoreductase, EC 1.7.1.14, 1.7.2.5, 1.7.99.7
   H2O + dinitrogen oxide + NAD(+) ⇌ H(+) + NADH(2-) + 2 nitric oxide  (intracellular)
   Genes: DIP2249
   KEGG R02492

15. R09808, EC 1.7.1.14
   dinitrogen oxide + dinitrogen ⇌ hydrogen azide + nitric oxide  (intracellular)
   Genes: DIP2249
   KEGG R09808

16. R09809, EC 1.7.1.14
   H2O + dinitrogen oxide ⇌ NH4(+) + nitric oxide  (intracellular)
   Genes: DIP2249
   KEGG R09809

17. carbonate hydro-lyase (carbon-dioxide-forming), EC 1.6.5.4, 4.2.1.1
   H(+) + bicarbonate ⇌ CO(2) + H2O  (intracellular)
   Genes: DIP1979
   KEGG R00132, R10092

Genes: DIP1547, DIP1644, DIP1671, DIP0497, DIP0498, DIP0499, DIP0500, DIP1876, DIP1979, DIP2249, DIP1630